104628.50 (emmamglass/ProbioticsAndWomensHealth): Glycolysis / Gluconeogenesis
Organism: Helicobacter suis
17 reactions and 22 genes.
The model file names no subsystems; reactions are grouped by the subsystem or pathway that their identifiers have in BiGG, VMH, KEGG or MetaCyc, so a group may be only a fragment of its pathway.
Gene identifiers with a prefix, such as hhm:BN341_19360, appear to be sequence matches in KEGG and can belong to other species.

1. RXN-6182 (rxn38399_c), EC 5.3.1.9
   6-O-phosphonato-alpha-D-glucopyranose ⇌ 6-O-phosphonato-beta-D-fructofuranose  (cytosol)
   Genes: hhm:BN341_19360

2. D-fructose 1,6-diphosphatase (rxn30665_c), EC 3.1.3.11
   1,6-di-O-phosphonato-beta-D-fructofuranose + H2O ⇌ Phosphate + 6-O-phosphonato-beta-D-fructofuranose  (cytosol)
   Genes: hhm:BN341_17240

3. ALCOHOL-DEHYDROG-RXN (rxn38034_c), EC 1.1.1.1, 1.1.1.71
   Ethanol + NAD ⇌ Acetaldehyde + NADH + H+  (cytosol)
   Genes: bsm:BSM4216_0410 or chw:A2J15_000970

4. Aldehyde Dehydrogenase, Putative / Antiquitin, Putative (rxn31363_c), EC 1.2.1.3, 1.2.1.4, 1.2.1.5
   H2O + NADP + Acetaldehyde ⇌ NADPH + Acetate + 2 H+  (cytosol)
   Genes: had:CDV25_02845

5. Acetyl-Coa Synthetase (rxn30338_c), EC 6.2.1.1
   ATP + CoA + Acetate → PPi + AMP + Acetyl-CoA + H+  (cytosol)
   Genes: lok:Loa_02491

6. pyruvate synthase (rxn35453_c), EC 1.2.7.-, 1.2.7.1
   CoA + Pyruvate + 2 Oxidizedferredoxin ⇌ CO2 + Acetyl-CoA + H+ + 2 Reducedferredoxin  (cytosol)
   Genes: hfe:HFELIS_09240 or hfe:HFELIS_07800 or hfe:HFELIS_09230 or hfe:HFELIS_07820 or hce:HCW_08665 or hfe:HFELIS_07810

7. 3-PGK (rxn38257_c), EC 2.7.2.3
   3-Phosphoglycerate + ATP ⇌ 1,3-Bisphospho-D-glycerate + ADP  (cytosol)
   Genes: hbi:HBZC1_11550

8. 3-phosphoglyceraldehyde dehydrogenase (rxn38113_c), EC 1.2.1.12, 1.2.1.59
   NAD + Phosphate + Glyceraldehyde3-phosphate ⇌ NADH + H+ + 1,3-Bisphospho-D-glycerate  (cytosol)
   Genes: hhm:BN341_4180 or hbi:HBZC1_11540

9. Phosphoglucomutase (rxn33867_c), EC 5.4.2.2, 5.4.2.5
   Glucose-1-phosphate ⇌ D-glucose-6-phosphate  (cytosol)
   Genes: hfe:HFELIS_08330 or salx:SALLE_v1c03860

10. Glucose-6-Phosphate Isomerase (rxn34220_c), EC 5.1.3.15, 5.3.1.9
   D-glucose-6-phosphate ⇌ beta-D-Glucose 6-phosphate  (cytosol)
   Genes: hhm:BN341_19360

11. Glucose-6-Phosphate Isomerase (rxn33486_c), EC 5.3.1.9
   beta-D-Glucose 6-phosphate ⇌ D-fructose-6-phosphate  (cytosol)
   Genes: hhm:BN341_19360

12. 2-Phospho-D-glycerate 2,3-phosphomutase (rxn35234_c), EC 5.4.2.1, 5.4.2.11, 5.4.2.12
   3-Phosphoglycerate ⇌ 2-Phospho-D-glycerate  (cytosol)
   Genes: hhm:BN341_17370

13. 14-3-2-protein (rxn37953_c), EC 4.2.1.11
   2-Phospho-D-glycerate ⇌ H2O + Phosphoenolpyruvate  (cytosol)
   Genes: hfe:HFELIS_09740

14. Gtp:Oxaloacetate Carboxy-Lyase (Adding Gtp;Phosphoenolpyruvate-Forming) (rxn00305_c), EC 4.1.1.32
   Oxaloacetate + GTP ⇌ CO2 + GDP + Phosphoenolpyruvate  (cytosol)
   Genes: tbm:BK010_04020

15. Itp:Oxaloacetate Carboxy-Lyase (Adding Itp; Phosphoenolpyruvate-Forming) (rxn00519_c), EC 4.1.1.32
   ITP + Oxaloacetate → IDP + CO2 + Phosphoenolpyruvate  (cytosol)
   Genes: tbm:BK010_04020

16. 1,6-Diphosphofructose aldolase (rxn38097_c), EC 4.1.2.13
   1,6-di-O-phosphonato-beta-D-fructofuranose ⇌ Glycerone-phosphate + Glyceraldehyde3-phosphate  (cytosol)
   Genes: hfe:HFELIS_11590

17. Triosephosphate Isomerase (rxn33035_c), EC 5.3.1.1
   Glyceraldehyde3-phosphate ⇌ Glycerone-phosphate  (cytosol)
   Genes: hfe:HFELIS_14060

Genes: hhm:BN341_19360, bsm:BSM4216_0410, chw:A2J15_000970, hfe:HFELIS_09240, hfe:HFELIS_07800, hfe:HFELIS_09230, hfe:HFELIS_07820, hce:HCW_08665, hfe:HFELIS_07810, hbi:HBZC1_11550, hfe:HFELIS_14060, hfe:HFELIS_09740, hfe:HFELIS_08330, salx:SALLE_v1c03860, lok:Loa_02491, had:CDV25_02845, hhm:BN341_17240, hhm:BN341_4180, hbi:HBZC1_11540, hhm:BN341_17370, tbm:BK010_04020, hfe:HFELIS_11590